Biosynthesis of various plant secondary metabolites - Synechococcus elongatus UTEX 2973
KEGG pathway syu00999
Organism: Synechococcus elongatus UTEX 2973 (Prokaryotes > Bacteria > Cyanobacteriota > Synechococcus)
Genes are placed on KEGG's reference pathway by orthology. The organism may not use every step.
Class: Metabolism > Biosynthesis of other secondary metabolites

Reactions:
  L-Methionine => S-Adenosyl-L-methionine. Orthophosphate + Diphosphate + S-Adenosyl-L-methionine <=> ATP + L-Methionine + H2O (R00177, EC 2.5.1.6). Catalysed by S-adenosylmethionine synthetase: M744_03910.
  cis-beta-D-Glucosyl-2-hydroxycinnamate => cis-2-Hydroxycinnamate. cis-beta-D-Glucosyl-2-hydroxycinnamate + H2O <=> cis-2-Hydroxycinnamate + D-Glucose (R04998, EC 3.2.1.21). Catalysed by beta-glucosidase: M744_01240.
